Path2Models BMID000000140457: Arachidonic acid metabolism
Organism: Clavibacter michiganensis subsp. sepedonicus (strain ATCC 33113 / JCM 9667)
3 reactions and 2 genes.
The model assigns no subsystems; reactions are grouped by the KEGG pathway of their KEGG reaction, so a group may be only a fragment of its pathway. Arrows are two-way because the pipeline did not curate directions.

1. Glutathione: 15-HPETE oxidoreductase, EC 1.11.1.9
   15(S)-HPETE(1-) + 2 glutathione <=> glutathione disulfide(2-) + H2O + 15(S)-HETE(1-)  (intracellular)
   Genes: CMS_RS03545 [CMS_0708]

2. Glutathione: 5-HPETE oxidoreductase, EC 1.11.1.9
   2 glutathione + 5(S)-HPTE <=> glutathione disulfide(2-) + H2O + 5-hydroxy-6E,8Z,11Z,14Z-icosatetraenoate  (intracellular)
   Genes: CMS_RS03545 [CMS_0708]

3. (5-Glutamyl)-peptide:amino-acid 5-glutamyltransferase, EC 2.3.2.2
   H(+) + an L-amino acid + leukotriene C4 <=> 5-L-glutamyl amino acid + leukotriene D4  (intracellular)
   Genes: CMS_RS06460 [CMS_1306]